One subsystem of AGORA2 Paraclostridium bifermentans WYM, a genome-scale metabolic model of Paraclostridium bifermentans WYM, version 2.01: 9 reactions and 8 genes.
Reactions are grouped by the subsystem they have in other AGORA2 strains.

- D-ribulose 5-phosphate(2-) → 3,4-dihydroxy-2-butanone 4-phosphate + Formate + proton in the cytoplasm. 3,4-Dihydroxy-2-butanone-4-phosphate synthase (EC 4.1.99.12), encoded by Paraclostridium_bifermentans_WYM__.RAST.CDS.3212 and Paraclostridium_bifermentans_WYM__.RAST.CDS.3212. MetaNetX MNXR26412.
- 4-(1-D-Ribitylamino)-5-aminouracil + 3,4-dihydroxy-2-butanone 4-phosphate → 6,7-Dimethyl-8-(1-D-ribityl)lumazine + 2 Water + hydrogenphosphate in the cytoplasm. riboflavin synthase (EC 2.5.1.9), encoded by Paraclostridium_bifermentans_WYM__.RAST.CDS.3213. MetaNetX MNXR82301.
- 2 6,7-Dimethyl-8-(1-D-ribityl)lumazine → 4-(1-D-Ribitylamino)-5-aminouracil + Riboflavin in the cytoplasm. riboflavin synthase (EC 2.5.1.9), encoded by Paraclostridium_bifermentans_WYM__.RAST.CDS.3211. MetaNetX MNXR84099.
- ATP + Riboflavin → ADP + FMN + proton in the cytoplasm. Riboflavin Kinase (EC 2.7.1.26), encoded by Paraclostridium_bifermentans_WYM__.RAST.CDS.2109 and Paraclostridium_bifermentans_WYM__.RAST.CDS.2109. KEGG R00549; MetaNetX MNXR103429.
- ATP + FMN + proton → Flavin adenine dinucleotide oxidized + Diphosphate in the cytoplasm. FMN Adenylyltransferase (EC 2.7.7.2), encoded by Paraclostridium_bifermentans_WYM__.RAST.CDS.2109 and Paraclostridium_bifermentans_WYM__.RAST.CDS.2109. Rhea 17240; KEGG R00161; MetaNetX MNXR95501.
- GTP + 3 Water → 2,5-Diamino-6-hydroxy-4-(5-phosphoribosylamino)-pyrimidine + Formate + 2 proton + Diphosphate in the cytoplasm. GTP cyclohydrolase II (EC 3.5.4.25), encoded by Paraclostridium_bifermentans_WYM__.RAST.CDS.3212. MetaNetX MNXR2835.
- 2,5-Diamino-6-hydroxy-4-(5-phosphoribosylamino)-pyrimidine + Water + proton → 5-Amino-6-(5-phosphoribosylamino)uracil + Ammonium in the cytoplasm. diaminohydroxyphosphoribosylaminopyrimidine deaminase (EC 3.5.4.26), encoded by Paraclostridium_bifermentans_WYM__.RAST.CDS.3210 and Paraclostridium_bifermentans_WYM__.RAST.CDS.3210. MetaNetX MNXR82287.
- 5-Amino-6-(5-phosphoribosylamino)uracil + proton + Nicotinamide adenine dinucleotide phosphate - reduced → 5-Amino-6-(5-phosphoribitylamino)uracil + Nicotinamide adenine dinucleotide phosphate in the cytoplasm. 5-amino-6-(5-phosphoribosylamino)uracil reductase (EC 1.1.1.193), encoded by Paraclostridium_bifermentans_WYM__.RAST.CDS.3210. MetaNetX MNXR745.
- ATP + GTP → AMP + Guanosine 3-diphosphate 5-triphosphate + proton in the cytoplasm. GTP diphosphokinase (EC 2.7.6.5), encoded by Paraclostridium_bifermentans_WYM__.RAST.CDS.952 or Paraclostridium_bifermentans_WYM__.RAST.CDS.30 or Paraclostridium_bifermentans_WYM__.RAST.CDS.2399. MetaNetX MNXR69192.

Genes: Paraclostridium_bifermentans_WYM__.RAST.CDS.3210, Paraclostridium_bifermentans_WYM__.RAST.CDS.3212, Paraclostridium_bifermentans_WYM__.RAST.CDS.2109, Paraclostridium_bifermentans_WYM__.RAST.CDS.952, Paraclostridium_bifermentans_WYM__.RAST.CDS.30, Paraclostridium_bifermentans_WYM__.RAST.CDS.2399, Paraclostridium_bifermentans_WYM__.RAST.CDS.3213, Paraclostridium_bifermentans_WYM__.RAST.CDS.3211

Subsystem: Vitamin B2 metabolism